Streptomycin biosynthesis in Lacticaseibacillus rhamnosus
Subsystem of Lactobacillus rhamnosus strain Lrh43 (Tjmoutinho/Lactobacillus), a genome-scale metabolic model of Lacticaseibacillus rhamnosus. It holds 5 reactions and 5 genes.
The model file names no subsystems; reactions are grouped by the subsystem or pathway that their identifiers have in BiGG, VMH, KEGG or MetaCyc, so a group may be only a fragment of its pathway.

1. dTDP-4-dehydro-6-deoxy-D-glucose 3,5-epimerase, EC 5.1.3.13
   dTDP-4-oxo-6-deoxy-D-glucose <=> dTDP-4-oxo-L-rhamnose  (cytosol)
   Genes: 47715_._175_._peg_._1854

2. 1D-myo-Inositol 3-phosphate phosphohydrolase, EC 3.1.3.25
   H2O + Inositol 3-phosphate => Phosphate + L-Inositol  (cytosol)
   Genes: 47715_._175_._peg_._2889

3. myo-Inositol:NAD+ 2-oxidoreductase, EC 1.1.1.18
   NAD + L-Inositol <=> NADH + H+ + 2-Inosose  (cytosol)
   Genes: 47715_._175_._peg_._255

4. ATP:streptomycin 6-phosphotransferase, EC 2.7.1.72
   ATP + Streptomycin <=> ADP + Streptomycin 6-phosphate  (cytosol)
   Genes: 47715_._175_._peg_._1139

5. ATP:D-glucose 6-phosphotransferase, EC 2.7.1.1, 2.7.1.2
   ATP + D-Glucose <=> ADP + H+ + D-glucose-6-phosphate  (cytosol)
   Genes: 47715_._175_._peg_._1339

Genes: 47715_._175_._peg_._1854, 47715_._175_._peg_._255, 47715_._175_._peg_._2889, 47715_._175_._peg_._1139, 47715_._175_._peg_._1339